Lactobacillus reuteri strain 1366 (Tjmoutinho/Lactobacillus), a genome-scale metabolic model of Limosilactobacillus reuteri: subsystems with one or two reactions
The model file names no subsystems; reactions are grouped by the subsystem or pathway that their identifiers have in BiGG, VMH, KEGG or MetaCyc, so a group may be only a fragment of its pathway.

Sphingolipid metabolism
- H2O + LacCer ⇌ Galactose + Glucocerebroside in the cytosol. beta-D-Galactosyl-1,4-beta-D-glucosylceramide galactohydrolase (EC 3.2.1.23), encoded by 1598_._291_._peg_._2012.
- H2O + LacCer ⇌ beta D-Galactose + Glucocerebroside in the cytosol. beta-D-Galactosyl-1,4-beta-D-glucosylceramide galactohydrolase (EC 3.2.1.23), encoded by 1598_._291_._peg_._2012.

S-adenosyl-L-methionine cycle I
- S-Ribosylhomocysteine → Homocysteine + 4-5-dihydroxy-2-3-pentanedione in the cytosol. S-ribosylhomocysteine lyase (EC 4.4.1.21), encoded by 1598_._291_._peg_._2124.

Methane metabolism
- ATP + D-fructose-6-phosphate ⇌ ADP + H+ + D-fructose-1,6-bisphosphate in the cytosol. ATP:D-fructose-6-phosphate 1-phosphotransferase (EC 2.7.1.11), encoded by 1598_._291_._peg_._1043 or 1598_._291_._peg_._96.
- D-fructose-1,6-bisphosphate ⇌ Glycerone-phosphate + Glyceraldehyde3-phosphate in the cytosol. D-fructose-1,6-bisphosphate D-glyceraldehyde-3-phosphate-lyase (glycerone-phosphate-forming) (EC 4.1.2.13), encoded by 1598_._291_._peg_._451.

Citrate cycle (TCA cycle)
- ATP + CoA + Citrate ⇌ ADP + Phosphate + Acetyl-CoA + Oxaloacetate in the cytosol. acetyl-CoA:oxaloacetate C-acetyltransferase [(pro-S)-carboxymethyl-forming, ADP-phosphorylating] (EC 2.3.3.8), encoded by 1598_._291_._peg_._1641.
- L-Malate ⇌ H2O + Fumarate in the cytosol. (S)-malate hydro-lyase (fumarate-forming) (EC 4.2.1.2), encoded by 1598_._291_._peg_._137.

Ethylbenzene degradation
- H2O + 2-Hydroxy-6-oxo-octa-2,4-dienoate ⇌ H+ + Propionate + Oxopent-4-enoate in the cytosol. 2-Hydroxy-6-oxo-octa-2,4-dienoate acylhydrolase (EC 3.7.1.-), encoded by 1598_._291_._peg_._1394.

(aminomethyl)phosphonate degradation
- H2O + PPi → 2 Phosphate + H+ in the cytosol. diphosphate phosphohydrolase (EC 3.6.1.1), encoded by 1598_._291_._peg_._220.

Phosphonate and phosphinate metabolism
- CTP + Ciliatine ⇌ PPi + H+ + CMPciliatine in the cytosol. CTP:ethanolamine-phosphate cytidylyltransferase (EC 2.7.7.14), encoded by 1598_._291_._peg_._564.

Ascorbate and aldarate metabolism
- D-Mucic acid → H2O + 5-Dehydro-4-deoxy-D-glucarate in the cytosol. galactarate hydro-lyase (5-dehydro-4-deoxy-D-glucarate-forming) (EC 4.2.1.42), encoded by 1598_._291_._peg_._991.
- Phosphate + H+ + GDP-L-galactose ⇌ GDP + L-Galactose 1-phosphate in the cytosol. rxn07493 (EC 2.7.7.-, 2.7.7.69), encoded by 1598_._291_._peg_._202.

Taurine and hypotaurine metabolism
- ATP + Acetate ⇌ ADP + Acetylphosphate in the cytosol. ATP:acetate phosphotransferase (EC 2.7.2.1, 2.7.2.15), encoded by 1598_._291_._peg_._1894.
- Phosphate + Acetyl-CoA ⇌ CoA + Acetylphosphate in the cytosol. acetyl-CoA:phosphate acetyltransferase (EC 2.3.1.8), encoded by 1598_._291_._peg_._1604.

pyruvate fermentation to opines
- H2O + NAD + beta-Alanopine ⇌ NADH + Pyruvate + H+ + beta-Alanine in the cytosol. N-(D-1-carboxyethyl)-beta-alanine:NAD+ oxidoreductase (beta-alanine-forming) (EC 1.5.1.26), encoded by 1598_._291_._peg_._205.

L-proline biosynthesis II (from arginine)
- H2O + 2 H+ + Citrulline ⇌ CO2 + NH3 + Ornithine in the cytosol. L-Citrulline N5-carbamoyldihydrolase (EC 3.5.1.20), encoded by 1598_._291_._peg_._2108.

Steroid biosynthesis
- S-Adenosyl-L-methionine + Cycloartenol ⇌ S-Adenosyl-homocysteine + H+ + 24-Methylenecycloartanol in the cytosol. rxn07312 (EC 2.1.1.41), encoded by 1598_._291_._peg_._204.
- S-Adenosyl-L-methionine + Zymosterol ⇌ S-Adenosyl-homocysteine + H+ + Fecosterol in the cytosol. S-Adenosyl-L-methionine:zymosterol C-methyltransferase (EC 2.1.1.41), encoded by 1598_._291_._peg_._204.

fructan biosynthesis
- 2 Sucrose ⇌ D-Glucose + 1F-beta-D-Fructosylsucrose in the cytosol. sucrose:sucrose 1'-beta-D-fructosyltransferase (EC 2.4.1.99), encoded by 1598_._291_._peg_._1766 or 1598_._291_._peg_._972.

glycerol degradation I
- Glycerol [cytosol] ⇌ Glycerol [extracellular]. glycerol transport in/out via diffusion reversible, encoded by 1598_._291_._peg_._1719.

citrate lyase activation
- ATP + Dephospho-CoA ⇌ Adenine + 2'-(5''-triphosphoribosyl)-3'-dephospho-CoA in the cytosol. ATP:3'-dephospho-CoA 5-triphosphoribosyltransferase (EC 2.4.2.52, 2.7.8.25), encoded by 1598_._291_._peg_._78.

Clavulanic acid biosynthesis
- L-Arginine + Glyceraldehyde3-phosphate ⇌ Phosphate + H+ + L-N2-(2-Carboxyethyl)arginine in the cytosol. rxn03762 (EC 2.5.1.66), encoded by 1598_._291_._peg_._442 or 1598_._291_._peg_._64.

Carbon fixation in photosynthetic organisms
- Sedoheptulose 1,7-bisphosphate ⇌ Glycerone-phosphate + D-Erythrose4-phosphate in the cytosol. Sedoheptulose 1,7-bisphosphate D-glyceraldehyde-3-phosphate-lyase (EC 4.1.2.-, 4.1.2.13), encoded by 1598_._291_._peg_._451.
- Phosphate + D-fructose-6-phosphate → H2O + Acetylphosphate + D-Erythrose4-phosphate in the cytosol. D-fructose-6-phosphate D-erythrose-4-phosphate-lyase (adding phosphate; acetyl-phosphate-forming) (EC 4.1.2.22), encoded by 1598_._291_._peg_._1361.

Aminobenzoate degradation
- H2O + Benzamide → NH3 + Benzoate in the cytosol. Acylamide aminohydrolase (EC 3.5.1.4), encoded by 1598_._291_._peg_._1923.
- H2O + Dihydrophloroglucinol ⇌ H+ + 3-Hydroxy-5-oxohexanoate in the cytosol. rxn07622 (EC 3.7.1.-), encoded by 1598_._291_._peg_._1394.

acetyl-CoA fermentation to butanoate II
- NADP + 3-Hydroxybutanoyl-CoA ⇌ NADPH + 2 H+ + Acetoacetyl-CoA in the cytosol. (S)-3-Hydroxybutanoyl-CoA:NADP+ oxidoreductase (EC 1.1.1.157, 1.1.1.36), encoded by 1598_._291_._peg_._512.

Synthesis and degradation of ketone bodies
- H2O + Acetyl-CoA + Acetoacetyl-CoA → CoA + H+ + HMG-CoA in the cytosol. acetyl-CoA:acetoacetyl-CoA C-acetyltransferase (thioester-hydrolysing, carboxymethyl-forming) (EC 2.3.3.10, 4.1.3.5), encoded by 1598_._291_._peg_._615.

1,3-propanediol biosynthesis (engineered)
- D-Glucose [extracellular] + H+ [extracellular] ⇌ D-Glucose [cytosol] + H+ [cytosol]. D-glucose transport in via proton symport, encoded by 1598_._291_._peg_._1612.

Ether lipid metabolism
- CMP + 2 H+ + Plasmenylethanolamine ⇌ CDPethanolamine + 1-Alkenyl-2-acylglycerol in the cytosol. rxn07261 (EC 2.7.8.1), encoded by 1598_._291_._peg_._260.
- CDPethanolamine + 1-Alkyl-2-acylglycerol ⇌ CMP + 2 H+ + 1-Alkyl-2-acylglycerophosphoethanolamine in the cytosol. CDPethanolamine:1-alkyl-2-acylglycerol ethanolaminephosphotransferase (EC 2.7.8.1), encoded by 1598_._291_._peg_._260.

Lipoic acid metabolism
- ATP + Lipoate ⇌ PPi + Lipoyl-AMP in the cytosol. ATP:lipoate adenylyltransferase (EC 2.7.7.63), encoded by 1598_._291_._peg_._1368.

Tyrosine metabolism
- S-Adenosyl-L-methionine + Tyramine ⇌ S-Adenosyl-homocysteine + H+ + N-Methyltyramine in the cytosol. S-Adenosyl-L-methionine:tyramine N-methyltransferase (EC 2.1.1.27), encoded by 1598_._291_._peg_._1391.
- NAD + 3,4-Dihydroxyphenylethyleneglycol ⇌ NADH + H+ + 3,4-Dihydroxymandelaldehyde in the cytosol. 3,4-Dihydroxyphenylethyleneglycol:NAD+ oxidoreductase (EC 1.1.1.1), encoded by 1598_._291_._peg_._141 or 1598_._291_._peg_._1682 or 1598_._291_._peg_._1841 or 1598_._291_._peg_._2122.

succinoglycan biosynthesis
- UDP-galactose + Undecaprenylphosphate ⇌ UMP + alpha-D-Galactosyl-diphosphoundecaprenol in the cytosol. UDP galactose:undecaprenyl-phosphate galactose phosphotransferase (EC 2.7.8.6), encoded by 1598_._291_._peg_._1546 or 1598_._291_._peg_._775.

DDT degradation
- H2O + 6-Oxo-2-hydroxy-7-(4'-chlorophenyl)-3,8,8-trichloroocta-2E,4E,7E- trienoate ⇌ H+ + 2-(4'-Chlorophenyl)-3,3-dichloropropenoate + 2-Hydroxy-3-chloropenta-2,4-dienoate in the cytosol. rxn06905 (EC 3.7.1.-), encoded by 1598_._291_._peg_._1394.

Chloroalkane and chloroalkene degradation
- NAD + trans-3-Chloro-2-propene-1-ol ⇌ NADH + H+ + 3-Chloroallyl aldehyde in the cytosol. trans-3-Chloro-2-propene-1-ol:NAD+ oxidoreductase (EC 1.1.1.1), encoded by 1598_._291_._peg_._141 or 1598_._291_._peg_._1682 or 1598_._291_._peg_._1841 or 1598_._291_._peg_._2122.
- NAD + cis-3-Chloro-2-propene-1-ol ⇌ NADH + H+ + cis-3-Chloroallyl aldehyde in the cytosol. cis-3-Chloro-2-propene-1-ol:NAD+ oxidoreductase (EC 1.1.1.1), encoded by 1598_._291_._peg_._141 or 1598_._291_._peg_._1682 or 1598_._291_._peg_._1841 or 1598_._291_._peg_._2122.

Flavone and flavonol biosynthesis
- S-Adenosyl-L-methionine + Apigenin ⇌ S-Adenosyl-homocysteine + H+ + Acacetin in the cytosol. S-Adenosyl-L-methionine:5,7,4'-trihydroxyflavone 4'-O-methyltransferase (EC 2.1.1.75), encoded by 1598_._291_._peg_._485.

Glyoxylate and dicarboxylate metabolism
- ATP + CoA + Oxalate ⇌ PPi + AMP + Oxalyl-CoA in the cytosol. Oxalate:CoA ligase (AMP-forming) (EC 6.2.1.8), encoded by 1598_._291_._peg_._1388.
- NAD + Glycine + Tetrahydrofolate ⇌ NADH + CO2 + NH3 + 5-10-Methylenetetrahydrofolate in the cytosol. glycine synthase (EC 1.4.4.2, 1.8.1.4, 2.1.2.10), encoded by 1598_._291_._peg_._464.

rubber biosynthesis
- Isopentenyldiphosphate + Farnesyldiphosphate → PPi + H+ + trans,trans,cis-Geranylgeranyl diphosphate in the cytosol. Farnesyl diphosphate:Isopentenyl diphosphate farnesyl cistransferase (EC 2.5.1.-), encoded by 1598_._291_._peg_._603.

beta-Alanine metabolism
- beta-Alanyl-CoA ⇌ NH3 + Acrylyl-CoA in the cytosol. beta-alanyl-CoA ammonia-lyase (acryloyl-CoA-forming) (EC 4.3.1.6), encoded by 1598_._291_._peg_._2106.
- L-Aspartate + H+ → CO2 + beta-Alanine in the cytosol. L-aspartate 1-carboxy-lyase (beta-alanine-forming) (EC 4.1.1.11, 4.1.1.15), encoded by 1598_._291_._peg_._35.

Nitrogen metabolism
- H2O + NADP + Nitrite ⇌ NADPH + H+ + Nitrate in the cytosol. nitrite:NADP+ oxidoreductase (EC 1.7.1.2, 1.7.1.3), encoded by 1598_._291_._peg_._675.

sophoraflavanone G biosynthesis
- DMAPP + Leachianone G ⇌ PPi + H+ + Sophoraflavanone G in the cytosol. dimethylallyl-diphosphate:leachianone-G 2''-dimethylallyltransferase (EC 2.5.1.71), encoded by 1598_._291_._peg_._532.

Valine, leucine and isoleucine biosynthesis
- 2,3-Dihydroxy-3-methylvalerate → H2O + 3MOP in the cytosol. (R)-2,3-Dihydroxy-3-methylpentanoate hydro-lyase (EC 4.2.1.9), encoded by 1598_._291_._peg_._815.

heterolactic fermentation
- NAD + 6-Phospho-D-gluconate ⇌ NADH + CO2 + D-Ribulose5-phosphate in the cytosol. rxn11040 (EC 1.1.1.343, 1.1.1.44), encoded by 1598_._291_._peg_._1733.

ATP biosynthesis
- ADP [cytosol] + Phosphate [cytosol] + 4 H+ [extracellular] ⇌ H2O [cytosol] + ATP [cytosol] + 3 H+ [cytosol]. F(1)-ATPase (EC 3.6.3.14, 7.1.2.2), encoded by 1598_._291_._peg_._67 and 1598_._291_._peg_._68 and 1598_._291_._peg_._69 and 1598_._291_._peg_._70.

adenosylcobalamin biosynthesis II (aerobic)
- S-Adenosyl-L-methionine + UroporphyrinogenIII ⇌ S-Adenosyl-homocysteine + H+ + Precorrin 1 in the cytosol. S-adenosyl-L-methionine:uroporphyrinogen-III C-methyltransferase (EC 2.1.1.107), encoded by 1598_._291_._peg_._1397.
- S-Adenosyl-L-methionine + Precorrin 1 ⇌ S-Adenosyl-homocysteine + Precorrin 2 in the cytosol. S-adenosyl-L-methionine:precorrin-1 C-methyltransferase (EC 2.1.1.107), encoded by 1598_._291_._peg_._1397.

D-Alanine metabolism
- L-Alanine ⇌ D-Alanine in the cytosol. alanine racemase (EC 5.1.1.1), encoded by 1598_._291_._peg_._1311 or (1598_._291_._peg_._1778 or 1598_._291_._peg_._974).
- ATP + 2 D-Alanine → ADP + Phosphate + H+ + Ala-Ala in the cytosol. D-AlanineD-Alanine ligase (ADP-forming) (EC 6.3.2.4), no gene assigned.

Dioxin degradation
- H2O + 2-Hydroxy-6-oxo-(2'-aminophenyl)-hexa-2,4-dienoate ⇌ H+ + Anthranilate + Oxopent-4-enoate in the cytosol. 2-Hydroxy-6-oxo-(2'-aminophenyl)-hexa-2,4-dienoate benzoylhydrolase (EC 3.7.1.-, 3.7.1.13), encoded by 1598_._291_._peg_._1394.

Lipopolysaccharide biosynthesis
- CTP + KDO → PPi + H+ + CMP-KDO in the cytosol. CTP:3-deoxy-D-manno-octulosonate cytidylyltransferase (EC 2.7.7.38), encoded by 1598_._291_._peg_._602.

superpathway of methylglyoxal degradation
- D-Lactate + Ubiquinone-8 → Pyruvate + Ubiquinol-8 in the cytosol. D-lactate dehydrogenase (EC 1.1.-.-, 1.1.2.4, 1.1.5.-), encoded by 1598_._291_._peg_._1381 or 1598_._291_._peg_._1760 or 1598_._291_._peg_._1824 or 1598_._291_._peg_._608 or 1598_._291_._peg_._650.

aerobic respiration I (cytochrome c)
- NADH + H+ + Ubiquinone-8 → NAD + Ubiquinol-8 in the cytosol. dihydronicotinamide adenine dinucleotide-coenzyme Q reductase (EC 1.6.5.2, 1.6.5.3, 1.6.5.9), encoded by 1598_._291_._peg_._22.

Xylene degradation
- H2O + 2-Hydroxy-6-oxo-7-methylocta-2,4-dienoate ⇌ H+ + Oxopent-4-enoate + Isobutyrate in the cytosol. 2-Hydroxy-6-oxo-7-methylocta-2,4-dienoate acylhydrolase (EC 3.7.1.-), encoded by 1598_._291_._peg_._1394.
- Acetate + H+ + Oxopent-4-enoate ⇌ H2O + 2-Hydroxy-6-oxo-hept-2,4-dienoate in the cytosol. 2-hydroxymuconic semi-aldehyde (m-xylene) (EC 3.7.1.-), encoded by 1598_._291_._peg_._1394.

dibenzothiophene desulfurization
- H2O + 2'-Hydroxybiphenyl-2-sulfinate ⇌ Sulfite + 2-Biphenylol in the cytosol. 2'-hydroxybiphenyl-2-sulfinate sulfohydrolase (EC 3.13.1.3), encoded by 1598_._291_._peg_._2050.

lactose degradation II
- H2O + 3-Ketolactose ⇌ beta-D-Glucose + 3-Keto-beta-D-galactose in the cytosol. 3-Ketolactose galactohydrolase (EC 3.2.1.23), encoded by 1598_._291_._peg_._2012.

Toluene degradation
- NAD + (Hydroxymethylphenyl)succinyl-CoA ⇌ NADH + H+ + Benzoylsuccinyl-CoA in the cytosol. (3S)-3-Hydroxyacyl-CoA:NAD+ oxidoreductase (EC 1.1.1.35), encoded by 1598_._291_._peg_._512.

Carotenoid biosynthesis
- Violaxanthin ⇌ Neoxanthin in the cytosol. violaxanthin-neoxanthin isomerase (epoxide-opening) (EC 5.3.99.9), encoded by 1598_._291_._peg_._461 or 1598_._291_._peg_._965.
- 9'-cis-Neoxanthin ⇌ 9-cis-Violaxanthin in the cytosol. violaxanthin-neoxanthin isomerase (epoxide-opening) (EC 5.3.99.9), encoded by 1598_._291_._peg_._461 or 1598_._291_._peg_._965.

Cyanoamino acid metabolism
- (Z)-Phenylacetaldehyde oxime ⇌ H2O + Benzyl cyanide in the cytosol. (Z)-phenylacetaldehyde-oxime hydro-lyase (EC 4.99.1.7), encoded by 1598_._291_._peg_._1311.

Metabolism of xenobiotics by cytochrome P450
- NADH + H+ + Chloral hydrate ⇌ H2O + NAD + Trichloroethanol in the cytosol. Trichloroethanol:NAD+ oxidoreductase (EC 1.1.1.1), encoded by 1598_._291_._peg_._141 or 1598_._291_._peg_._1682 or 1598_._291_._peg_._1841 or 1598_._291_._peg_._2122.

Glycosphingolipid biosynthesis - ganglio series
- CMP-N-acetylneuraminate + GM3 ⇌ CMP + H+ + GD3 in the cytosol. CMP-N-acetylneuraminate:alpha-N-acetylneuraminyl-2,3-beta-D-galactoside alpha-2,8-N-acetylneuraminyltransferase (EC 2.4.99.8), encoded by 1598_._291_._peg_._927.
- H2O + GM1 ⇌ Galactose + GM2 in the cytosol. D-Galactosyl-N-acetyl-D-galactosaminyl-(N-acetylneuraminyl)-D- galactosyl-D-glucosylceramide galactohydrolase (EC 3.2.1.23), encoded by 1598_._291_._peg_._2012.

L-methionine salvage from L-homocysteine
- Homocysteine + S-Methyl-L-methionine ⇌ 2 L-Methionine + H+ in the cytosol. S-methylmethionine homocysteine transmethylase (EC 2.1.1.10), encoded by 1598_._291_._peg_._1006.

Zeatin biosynthesis
- ATP + DMAPP ⇌ PPi + H+ + Isopentenyl-ATP in the cytosol. 2-Isopentenyl-diphosphate:ATP delta2-isopentenyltransferase (EC 2.5.1.-, 2.5.1.112), encoded by 1598_._291_._peg_._718.
- ADP + DMAPP ⇌ PPi + H+ + Isopentenyl-ADP in the cytosol. 2-Isopentenyl-diphosphate:ADP delta2-isopentenyltransferase (EC 2.5.1.-, 2.5.1.112), encoded by 1598_._291_._peg_._718.

L-lysine biosynthesis V
- NADPH + H+ + N2-Acetyl-L-aminoadipyl-delta-phosphate → NADP + Phosphate + N2-Acetyl-L-aminoadipate semialdehyde in the cytosol. rxn04658 (EC 1.2.1.-), encoded by 1598_._291_._peg_._290.

Sesquiterpenoid and triterpenoid biosynthesis
- Farnesyldiphosphate ⇌ PPi + H+ + alpha-Farnesene in the cytosol. (2E,6E)-farnesyl-diphosphate lyase [(3E,6E)-alpha-farnesene-forming] (EC 4.2.3.46), encoded by 1598_._291_._peg_._330.

Drug metabolism - other enzymes
- PRPP + 5-FU ⇌ PPi + 5-Fluorouridine monophosphate in the cytosol. 5-fluorouridine monophosphate:diphosphate phospho-alpha-D-ribosyl-transferase (EC 2.4.2.10), encoded by 1598_._291_._peg_._466.
- H2O + H+ + 5'-Deoxy-5-fluorocytidine ⇌ NH3 + Doxifluridine in the cytosol. 5'-deoxy-5-fluorocytidine aminohydrolase (EC 3.5.4.5), encoded by 1598_._291_._peg_._930.

Styrene degradation
- H2O + Acrylamide → NH3 + Acrylate in the cytosol. AMID5 (EC 3.5.1.4), encoded by 1598_._291_._peg_._1923.

C5-Branched dibasic acid metabolism
- CO2 + 2-Oxobutyrate ⇌ H+ + Methyloxaloacetate in the cytosol. methyloxaloacetate carboxy-lyase (2-oxobutanoate-forming) (EC 4.1.1.3), encoded by 1598_._291_._peg_._1267.

sedoheptulose bisphosphate bypass
- ATP + Sedoheptulose7-phosphate ⇌ ADP + H+ + Sedoheptulose 1,7-bisphosphate in the cytosol. ATP:Sedoheptulose 7-phosphate 1-phosphotransferase (EC 2.7.1.11), encoded by 1598_._291_._peg_._1043 or 1598_._291_._peg_._96.

pentose phosphate pathway (oxidative branch) I
- NADP + D-glucose-6-phosphate ⇌ NADPH + H+ + 6-phospho-D-glucono-1-5-lactone in the cytosol. D-glucose-6-phosphate:NADP+ 1-oxidoreductase (EC 1.1.1.363, 1.1.1.49), encoded by 1598_._291_._peg_._1732.

2'-deoxymugineic acid phytosiderophore biosynthesis
- 3 S-Adenosyl-L-methionine ⇌ 4 H+ + 3 5-Methylthioadenosine + Nicotianamine in the cytosol. S-adenosyl-L-methionine:S-adenosyl-L-methionine 3-amino-3-carboxypropyltransferase (EC 2.5.1.43), encoded by 1598_._291_._peg_._1500.

superpathway of pentose and pentitol degradation
- D-Arabinonate ⇌ H2O + 2-Dehydro-3-deoxy-D-xylonate in the cytosol. D-Arabinonate hydro-lyase (EC 4.2.1.5), encoded by 1598_._291_._peg_._167.

enterobacterial common antigen biosynthesis
- UDP-N-acetylglucosamine + Undecaprenylphosphate → UMP + Undecaprenyl diphospho N-acetyl-glucosamine in the cytosol. UDP-N-acetyl-D-glucosamine:undecaprenyl-phosphate N-acetyl-D-glucosamine phosphotransferase (EC 2.7.8.33), no gene assigned.

L-isoleucine degradation I
- NAD + CoA + 3MOP → NADH + CO2 + 2-Methylbutyryl-CoA in the cytosol. (S)-3-methyl-2-oxopentanoate:NAD+ 2-oxidoreductase (CoA-methylbutanoylating) (EC 1.2.1.-, 1.2.1.25), no gene assigned.

poly(ribitol phosphate) wall teichoic acid biosynthesis I (B. subtilis)
- UDP-N-acetyl-D-mannosamine + Undecaprenyl diphospho N-acetyl-glucosamine → UDP + N-Acetyl-beta-D-mannosaminyl-1,4-N-acetyl-D- glucosaminyldiphosphoundecaprenol in the cytosol. UDP-N-acetyl-D-mannosamine:N-acetyl-beta-D-glucosaminyldiphosphoundecaprenol beta-1,4-N-acetylmannosaminyltransferase (EC 2.4.1.187), no gene assigned.